Alanine, aspartate and glutamate metabolism in Saccharomyces cerevisiae S288C
Subsystem of The Consensus Genome-Scale Metabolic Model of Yeast (cltorrealba/DC_dFBA_Zenteno), a genome-scale metabolic model of Saccharomyces cerevisiae S288C. It holds 21 reactions and 26 genes.

1. 1-pyrroline-5-carboxylate dehydrogenase, EC 1.2.1.88
   1-pyrroline-5-carboxylate + 2 H2O + NAD => H+ + L-glutamate + NADH  (mitochondrion)
   Genes: PUT2 [YHR037W]
   Evidence: PMID 387737
   KEGG R00707; MetaNetX MNXR102301
   Note: rxnDirection curated (PR #227)

2. aspartate transaminase, EC 2.6.1.1
   L-glutamate + oxaloacetate => 2-oxoglutarate + L-aspartate  (mitochondrion)
   Genes: AAT1 [YKL106W]
   Evidence: PMID 1482685
   KEGG R00355; MetaNetX MNXR96079
   Note: No significant mitochondrial flux Closed in the default model.

3. L-alanine transaminase, EC 2.6.1.2
   2-oxoglutarate + L-alanine <=> L-glutamate + pyruvate  (mitochondrion)
   Genes: ALT1 [YLR089C]
   KEGG R00258; MetaNetX MNXR95698

4. alanine glyoxylate aminotransferase, EC 2.6.1.44
   glyoxylate + L-alanine => L-glycine + pyruvate  (cytoplasm)
   Genes: AGX1 [YFL030W]
   KEGG R00369; MetaNetX MNXR95618

5. L-Alanine:2-oxoglutarate aminotransferase, EC 2.6.1.2
   2-oxoglutarate + L-alanine <=> L-glutamate + pyruvate  (cytoplasm)
   Genes: ALT2 [YDR111C]
   KEGG R00258; MetaNetX MNXR95698
   Note: added after new annotation (PR #142)

6. aspartate transaminase, EC 2.6.1.1
   2-oxoglutarate + L-aspartate <=> L-glutamate + oxaloacetate  (cytoplasm)
   Genes: AAT2 [YLR027C]
   Evidence: PMID 1859361
   KEGG R00355; MetaNetX MNXR96079

7. glutamate decarboxylase, EC 4.1.1.15
   H+ + L-glutamate => carbon dioxide + gamma-aminobutyrate  (cytoplasm)
   Genes: GAD1 [YMR250W]
   Evidence: PMID 11031268
   KEGG R00261; MetaNetX MNXR95942

8. 4-aminobutyrate transaminase, EC 2.6.1.19
   2-oxoglutarate + gamma-aminobutyrate => L-glutamate + succinic semialdehyde  (cytoplasm)
   Genes: UGA1 [YGR019W]
   Evidence: PMID 10590462
   KEGG R01648; MetaNetX MNXR95186

9. glutamate dehydrogenase (NAD), EC 1.4.1.2
   H2O + L-glutamate + NAD => 2-oxoglutarate + ammonium + H+ + NADH  (cytoplasm)
   Genes: GDH2 [YDL215C]
   Evidence: PMID 14554197
   KEGG R00243; MetaNetX MNXR100085

10. glutamate dehydrogenase (NADP), EC 1.4.1.4
   2-oxoglutarate + ammonium + H+ + NADPH => H2O + L-glutamate + NADP(+)  (cytoplasm)
   Genes: GDH3 [YAL062W] or GDH1 [YOR375C]
   KEGG R00248; MetaNetX MNXR100086

11. glutamine synthetase, EC 6.3.1.2
   ammonium + ATP + L-glutamate => ADP + H+ + L-glutamine + phosphate  (cytoplasm)
   Genes: GLN1 [YPR035W]
   Evidence: PMID 9611819
   KEGG R00253; MetaNetX MNXR100024

12. asparagine synthase (glutamine-hydrolysing), EC 6.3.5.4
   ATP + H2O + L-aspartate + L-glutamine => AMP + diphosphate + H+ + L-asparagine + L-glutamate  (cytoplasm)
   Genes: ASN2 [YGR124W] or ASN1 [YPR145W]
   Evidence: PMID 9881155
   KEGG R00578; MetaNetX MNXR96059

13. L-asparaginase, EC 3.5.1.1
   H2O + L-asparagine => ammonium + L-aspartate  (cytoplasm)
   Genes: ASP1 [YDR321W]
   Evidence: PMID 8026756
   KEGG R00485; MetaNetX MNXR96056

14. glutamate synthase (NADH2), EC 1.4.1.14
   2-oxoglutarate + H+ + L-glutamine + NADH => 2 L-glutamate + NAD  (cytoplasm)
   Genes: GLT1 [YDL171C]
   Evidence: PMID 9657994
   KEGG R00093; MetaNetX MNXR100289

15. glutaminase
   H2O + L-glutamine => ammonium + L-glutamate  (cytoplasm)
   Genes: SNO3 [YFL060C] or SNO2 [YNL334C]
   Evidence: PMID 3309138
   KEGG R00256; MetaNetX MNXR100030

16. glutamine-fructose-6-phosphate transaminase, EC 2.6.1.16
   D-fructose 6-phosphate + L-glutamine => alpha-D-glucosamine 6-phosphate + L-glutamate  (cytoplasm)
   Genes: GFA1 [YKL104C]
   Evidence: PMID 2656689
   KEGG R00768; MetaNetX MNXR106675
   Note: alternative MetaNetX ID MNXR124393 (PR #220)

17. succinate-semialdehyde dehydrogenase (NADP), EC 1.2.1.16
   H2O + NADP(+) + succinic semialdehyde => 2 H+ + NADPH + succinate  (cytoplasm)
   Genes: UGA2 [YBR006W]
   Evidence: PMID 11031268
   KEGG R00714; MetaNetX MNXR104541

18. Monoamide of a dicarboxylic acid amidohydrolase, EC 3.5.1.3
   H2O + 2-Oxoglutaramate <=> 2-oxoglutarate + ammonium  (cytoplasm)
   Genes: NIT3 [YLR351C]
   KEGG R03804; MetaNetX MNXR108439
   Note: added after new annotation (PR #142)

19. threo-3-hydroxy-L-aspartate ammonia-lyase, EC 4.3.1.16
   Threo-3-hydroxy-L-aspartate <=> ammonium + oxaloacetate  (cytoplasm)
   Genes: SRY1 [YKL218C]
   KEGG R05758; MetaNetX MNXR109814
   Note: added after new annotation (PR #142)

20. aspartate transaminase, EC 2.6.1.1
   2-oxoglutarate + L-aspartate <=> L-glutamate + oxaloacetate  (peroxisome)
   Genes: AAT2 [YLR027C]
   Evidence: PMID 9288922
   KEGG R00355; MetaNetX MNXR96079

21. L-asparaginase, EC 3.5.1.1
   H2O + L-asparagine => ammonium + L-aspartate  (extracellular)
   Genes: ASP3-1 [YLR155C] or ASP3-2 [YLR157C] or ASP3-3 [YLR158C] or ASP3-4 [YLR160C]
   Evidence: PMID 3042786
   KEGG R00485; MetaNetX MNXR96056

Genes: PUT2, UGA1, AGX1, ASN2, ASN1, AAT2, AAT1, GAD1, GDH2, GDH3, GDH1, GLT1, SNO3, SNO2, GLN1, GFA1, ALT1, ASP1, ASP3-1, ASP3-2, ASP3-3, ASP3-4, UGA2, SRY1, ALT2, NIT3